# Cardiolipin Biosynthesis CL(i-12:0/i-12:0/i-22:0/i-17:0) (SMP0051361, PW052269)

Organism: Homo sapiens
Category: Disease

## Reactions
1. NADH + Dihydroxyacetone phosphate + Hydrogen Ion => NAD + Glycerol 3-phosphate; catalyst: Glycerol-3-phosphate dehydrogenase [NAD(+)], cytoplasmic (GPD1)
2. Isododecanoyl-CoA + Glycerol 3-phosphate => Coenzyme A + LPA(i-12:0/0:0); catalyst: Glycerol-3-phosphate acyltransferase 1, mitochondrial (GPAM)
3. LPA(i-12:0/0:0) + Isododecanoyl-CoA => Coenzyme A + PA(i-12:0/i-12:0); catalyst: 1-acyl-sn-glycerol-3-phosphate acyltransferase epsilon (AGPAT5)
4. PA(i-12:0/i-12:0) + Cytidine triphosphate => Pyrophosphate + CDP-DG(i-12:0/i-12:0); catalyst: Phosphatidate cytidylyltransferase 2 (CDS2); EC 2.7.7.41
5. CDP-DG(i-12:0/i-12:0) + Glycerol 3-phosphate => Cytidine monophosphate + PGP(i-12:0/i-12:0); catalyst: CDP-diacylglycerol--glycerol-3-phosphate 3-phosphatidyltransferase, mitochondrial (PGS1); EC 2.7.8.5
6. Water + PGP(i-12:0/i-12:0) => PG(i-12:0/i-12:0) + Phosphate; catalyst: Phosphatidylglycerophosphatase and protein-tyrosine phosphatase 1 (PTPMT1)
7. PG(i-12:0/i-12:0) + CDP-DG(i-22:0/i-17:0) => CL(i-12:0/i-12:0/i-22:0/i-17:0) + Cytidine monophosphate; catalyst: Cardiolipin synthase (CRLS1)

## Linked pathways
Glycolysis via Dihydroxyacetone phosphate

## Proteins
Phosphatidate cytidylyltransferase 2 (CDS2, O95674); Cardiolipin synthase (CRLS1, Q9UJA2); CDP-diacylglycerol--glycerol-3-phosphate 3-phosphatidyltransferase, mitochondrial (PGS1, Q32NB8); Glycerol-3-phosphate acyltransferase 1, mitochondrial (GPAM, Q9HCL2); Glycerol-3-phosphate dehydrogenase [NAD(+)], cytoplasmic (GPD1, P21695); Phosphatidylglycerophosphatase and protein-tyrosine phosphatase 1 (PTPMT1, Q8WUK0); 1-acyl-sn-glycerol-3-phosphate acyltransferase epsilon (AGPAT5, Q9NUQ2)

## Metabolites
CDP-DG(i-12:0/i-12:0); CDP-DG(i-22:0/i-17:0); CL(i-12:0/i-12:0/i-22:0/i-17:0); Coenzyme A; Cytidine monophosphate; Cytidine triphosphate; Dihydroxyacetone phosphate; Glycerol 3-phosphate; Hydrogen Ion; Isododecanoyl-CoA; LPA(i-12:0/0:0); NAD; NADH; PA(i-12:0/i-12:0); PG(i-12:0/i-12:0); PGP(i-12:0/i-12:0); Phosphate; Pyrophosphate; Water

## Summary
Cardiolipin (CL) is an important component of the inner mitochondrial membrane where it constitutes about 20% of the total lipid composition. It is essential for the optimal function of numerous enzymes that are involved in mitochondrial energy metabolism. (Wikipedia) Cardiolipin biosynthesis occurs mainly in the mitochondria, but there also exists an alternative synthesis route for CDP-diacylglycerol that takes place in the endoplasmic reticulum. This second route may supplement this pathway. All membrane-localized enzymes are coloured dark green in the image. First, dihydroxyacetone phosphate (or glycerone phosphate) from glycolysis is used by the cytosolic enzyme glycerol-3-phosphate dehydrogenase [NAD(+)] to synthesize sn-glycerol 3-phosphate. Second, the mitochondrial outer membrane enzyme glycerol-3-phosphate acyltransferase esterifies an acyl-group to the sn-1 position of sn-glycerol 3-phosphate to form 1-acyl-sn-glycerol 3-phosphate (lysophosphatidic acid or LPA). Third, the enzyme 1-acyl-sn-glycerol-3-phosphate acyltransferase converts LPA into phosphatidic acid (PA or 1,2-diacyl-sn-glycerol 3-phosphate) by esterifying an acyl-group to the sn-2 position of the glycerol backbone. PA is then transferred to the inner mitochondrial membrane to continue cardiolipin synthesis. Fourth, magnesium-dependent phosphatidate cytidylyltransferase catalyzes the conversion of PA into CDP-diacylglycerol. Fifth, CDP-diacylglycerol--glycerol-3-phosphate 3-phosphatidyltransferase synthesizes phosphatidylglycerophosphate (PGP). Sixth, phosphatidylglycerophosphatase and protein-tyrosine phosphatase dephosphorylates PGP to form phosphatidylglycerol (PG). Last, cardiolipin synthase catalyzes the synthesis of cardiolipin by transferring a phosphatidyl group from a second CDP-diacylglycerol to PG. It requires a divalent metal cation cofactor. Newly synthesized cardiolipins undergo remodeling, a process carried out by the enzyme tafazzin. A mutated tafazzin gene disrupts this post-synthetic remodeling and causes Barth syndrome (BTHS), an X-linked human disease (PMID: 16973164). BTHS patients seem to lack acyl specificity and consequently, many potential cardiolipin species can exist (PMID: 16226238).

## References
PMID 16678169, PMID 21173190, PMID 22409430, PMID 18238778, PMID 16460752, PMID 24549054, PMID 7772607, PMID 14702039, PMID 17974005